Pyrimidine synthesis in Enterococcus faecalis TX1322
Subsystem of AGORA 1.03 Enterococcus faecalis TX1322, a genome-scale metabolic model of Enterococcus faecalis TX1322. It holds 25 reactions and 19 genes.

- 2 ATP + L-glutamine + H2O + Bicarbonate -> 2 ADP + Carbamoyl phosphate + L-glutamate(1-) + 2 H+ + phosphate in the cytosol. Carbamoyl-Phosphate Synthase (Glutamine-Hydrolysing) (EC 6.3.5.5), encoded by 525278.3.peg.389 and 525278.3.peg.390.
- L-aspartate(1-) + Carbamoyl phosphate -> N-Carbamoyl-L-aspartate + H+ + phosphate in the cytosol. aspartate carbamoyltransferase (EC 2.1.3.2), encoded by 525278.3.peg.387.
- (S)-dihydroorotate + H2O <-> N-Carbamoyl-L-aspartate + H+ in the cytosol. Dihydroorotase (EC 3.5.2.3), encoded by 525278.3.peg.388.
- ATP + L-glutamine + H2O + UTP -> ADP + CTP + L-glutamate(1-) + 2 H+ + phosphate in the cytosol. CTP Synthase (Glutamine) (EC 6.3.4.2), encoded by 525278.3.peg.912.
- (S)-dihydroorotate + Ubiquinone-8 -> Orotate + Ubiquinol-8 in the cytosol. dihydoorotic acid dehydrogenase (quinone8), encoded by (525278.3.peg.1180 and 525278.3.peg.2444) or (525278.3.peg.1180 and 525278.3.peg.2444 and 525278.3.peg.391 and 525278.3.peg.392) or (525278.3.peg.391 and 525278.3.peg.392).
- Orotate + 5-Phospho-alpha-D-ribose 1-diphosphate -> Orotidine 5-phosphate + Diphosphate in the cytosol. Orotidine-5-phosphate pyrophosphate phosphoribosyltransferase, encoded by 525278.3.peg.394.
- H+ + Orotidine 5-phosphate -> CO2 + UMP in the cytosol. Orotidine-5-Phosphate Decarboxylase (EC 4.1.1.23), encoded by 525278.3.peg.393.
- (S)-dihydroorotate + Menaquinone 8 -> Menaquinol 8 + Orotate in the cytosol. dihydroorotic acid (menaquinone-8), encoded by 525278.3.peg.1180 or 525278.3.peg.2444 or (525278.3.peg.391 and 525278.3.peg.392).
- (S)-dihydroorotate + Fumarate -> Orotate + Succinate in the cytosol. Fumarate dependent DHORD (EC 1.3.98.1), no gene assigned.
- (S)-dihydroorotate + O2 -> Hydrogen peroxide + Orotate in the cytosol. (S)-Dihydroorotateoxygen oxidoreductase (EC 1.3.99.11), encoded by (525278.3.peg.1180 and 525278.3.peg.2444) or (525278.3.peg.1180 and 525278.3.peg.2444 and 525278.3.peg.391 and 525278.3.peg.392) or (525278.3.peg.391 and 525278.3.peg.392).
- ATP + Uridine -> ADP + H+ + UMP in the cytosol. Uridine Kinase (ATP:Uridine) (EC 2.7.1.213, 2.7.1.48), encoded by 525278.3.peg.1676.
- Cytidine + dCTP -> CMP + dCDP + H+ in the cytosol. cytidine kinase (dCTP:Cytidine), encoded by 525278.3.peg.1676.
- Cytidine + dUTP -> CMP + dUDP + H+ in the cytosol. cytidine kinase (dUTP:Cytidine), encoded by 525278.3.peg.1676.
- Cytidine + dATP -> CMP + dADP + H+ in the cytosol. cytidine kinase (dATP:Cytidine), encoded by 525278.3.peg.1676.
- Cytidine + dGTP -> CMP + dGDP + H+ in the cytosol. cytidine kinase (dGTP:Cytidine), encoded by 525278.3.peg.1676.
- Cytidine + dTTP -> CMP + dTDP + H+ in the cytosol. cytidine kinase (dTTP:Cytidine), encoded by 525278.3.peg.1676.
- GTP + Uridine -> GDP + H+ + UMP in the cytosol. uridine kinase (GTP:Uridine) (EC 2.7.1.48), encoded by 525278.3.peg.1676.
- ITP(3-) + Uridine -> H+ + IDP(3-) + UMP in the cytosol. Urik3 (EC 2.7.1.48), encoded by 525278.3.peg.1676.
- Uridine + UTP -> H+ + UDP + UMP in the cytosol. uridine kinase (UTP:Uridine), encoded by 525278.3.peg.1676.
- dCTP + Uridine -> dCDP + H+ + UMP in the cytosol. uridine kinase (dCTP:Uridine), encoded by 525278.3.peg.1676.
- dUTP + Uridine -> dUDP + H+ + UMP in the cytosol. uridine kinase (dUTP:Uridine), encoded by 525278.3.peg.1676.
- dATP + Uridine -> dADP + H+ + UMP in the cytosol. uridine kinase (dATP:Uridine), encoded by 525278.3.peg.1676.
- dGTP + Uridine -> dGDP + H+ + UMP in the cytosol. uridine kinase (dGTP:Uridine), encoded by 525278.3.peg.1676.
- dTTP + Uridine -> dTDP + H+ + UMP in the cytosol. uridine kinase (dTTP:Uridine), encoded by 525278.3.peg.1676.
- alpha-D-Ribose 5-phosphate + uracil <-> H2O + Pseudouridine 5-phosphate in the cytosol. yUMP synthetase, encoded by (525278.3.peg.1510 and 525278.3.peg.384 and 525278.3.peg.558) or (525278.3.peg.1673 and 525278.3.peg.384 and 525278.3.peg.558) or (525278.3.peg.2236 and 525278.3.peg.773) or (525278.3.peg.2486 and 525278.3.peg.773).